Lactobacillus fructivorans KCTC 3543 (Tjmoutinho/Lactobacillus): genome-scale metabolic model of Fructilactobacillus fructivorans
File 941770.3.xml in the GitHub repository Tjmoutinho/Lactobacillus.

The model has 881 reactions, 988 metabolites and 360 genes. Metabolites by compartment: cytosol 896, extracellular 92.
The model file names no subsystems; reactions are grouped by the subsystem or pathway that their identifiers have in BiGG, VMH, KEGG or MetaCyc, so a group may be only a fragment of its pathway.

Subsystems (reactions, genes):
- Reactions with no subsystem: 239, 170
- Transport: 97, 40
- Exchange and demand reactions: 93, 0
- Pyrimidine metabolism: 37, 31
- Purine metabolism: 33, 26
- Porphyrin and chlorophyll metabolism: 25, 3
- Fatty acid biosynthesis: 18, 6
- Glycolysis / Gluconeogenesis: 15, 18
- Fatty acid elongation: 13, 2
- Pentose phosphate pathway: 12, 13
- Arginine and proline metabolism: 11, 7
- Glycine, serine and threonine metabolism: 11, 11
- Pantothenate and CoA biosynthesis: 10, 7
- Amino sugar and nucleotide sugar metabolism: 10, 9
- Alanine, aspartate and glutamate metabolism: 9, 8
- Galactose metabolism: 9, 7
- Terpenoid backbone biosynthesis: 9, 9
- Pyruvate metabolism: 9, 11
- One carbon pool by folate: 8, 5
- Nicotinate and nicotinamide metabolism: 8, 7
- Peptidoglycan biosynthesis: 7, 4
- Lysine biosynthesis: 7, 4
- Naphthalene degradation: 7, 5
- Ubiquinone and other terpenoid-quinone biosynthesis: 7, 1
- Propanoate metabolism: 6, 6
- Pentose and glucuronate interconversions: 6, 6
- Primary bile acid biosynthesis: 6, 2
- Glycerophospholipid metabolism: 6, 5
- Fructose and mannose metabolism: 6, 7
- Anthocyanin biosynthesis: 6, 2
- Folate biosynthesis: 6, 2
- Cysteine and methionine metabolism: 5, 5
- Vitamin B6 metabolism: 5, 2
- Thiamine metabolism: 5, 5
- Atrazine degradation: 4, 2
- Geraniol degradation: 4, 2
- Valine, leucine and isoleucine degradation: 4, 2
- Retinol metabolism: 4, 5
- Streptomycin biosynthesis: 4, 5
- alpha-Linolenic acid metabolism: 3, 1
- Glycerolipid metabolism: 3, 7
- Fatty Acid Degradation: 3, 6
- Butanoate metabolism: 3, 2
- superpathway of chorismate metabolism: 3, 1
- Drug metabolism - cytochrome P450: 3, 4
- Glutathione metabolism: 3, 2
- D-Glutamine and D-glutamate metabolism: 3, 3
- Benzoate degradation: 2, 2
- Starch and sucrose metabolism: 2, 1
- Limonene and pinene degradation: 2, 1
- Methane metabolism: 2, 3
- Taurine and hypotaurine metabolism: 2, 2
- Inositol phosphate metabolism: 2, 1
- Phenylalanine metabolism: 2, 2
- Steroid biosynthesis: 2, 1
- Riboflavin metabolism: 2, 1
- Carbon fixation in photosynthetic organisms: 2, 2
- Ether lipid metabolism: 2, 1
- Polycyclic aromatic hydrocarbon degradation: 2, 1
- Lysine degradation: 2, 1
- Chloroalkane and chloroalkene degradation: 2, 4
- Histidine metabolism: 2, 2
- Tryptophan metabolism: 2, 1
- D-Alanine metabolism: 2, 2
- Carotenoid biosynthesis: 2, 2
- Tyrosine metabolism: 2, 6
- (aminomethyl)phosphonate degradation: 1, 1
- Phosphonate and phosphinate metabolism: 1, 1
- pyruvate fermentation to opines: 1, 1
- poly(ribitol phosphate) wall teichoic acid biosynthesis I (B. subtilis): 1, 1
- Sphingolipid metabolism: 1, 2
- fructan biosynthesis: 1, 1
- citrate lyase activation: 1, 1
- Clavulanic acid biosynthesis: 1, 2
- acetyl-CoA fermentation to butanoate II: 1, 1
- Synthesis and degradation of ketone bodies: 1, 1
- succinoglycan biosynthesis: 1, 1
- Flavone and flavonol biosynthesis: 1, 1
- rubber biosynthesis: 1, 1
- beta-Alanine metabolism: 1, 1
- Nitrogen metabolism: 1, 1
- sophoraflavanone G biosynthesis: 1, 1
- heterolactic fermentation: 1, 1
- ATP biosynthesis: 1, 4
- Citrate cycle (TCA cycle): 1, 1
- Lipopolysaccharide biosynthesis: 1, 1
- superpathway of methylglyoxal degradation: 1, 3
- dibenzothiophene desulfurization: 1, 1
- Toluene degradation: 1, 1
- Cyanoamino acid metabolism: 1, 1
- ophiobolin F biosynthesis: 1, 1
- Metabolism of xenobiotics by cytochrome P450: 1, 4
- Ascorbate and aldarate metabolism: 1, 1
- Glycosphingolipid biosynthesis - ganglio series: 1, 1
- L-lysine biosynthesis V: 1, 1
- Drug metabolism - other enzymes: 1, 1
- C5-Branched dibasic acid metabolism: 1, 1
- sedoheptulose bisphosphate bypass: 1, 2
- Glyoxylate and dicarboxylate metabolism: 1, 1
- pentose phosphate pathway (oxidative branch) I: 1, 1
- superpathway of pentose and pentitol degradation: 1, 1
- L-leucine degradation I: 1, 0
- enterobacterial common antigen biosynthesis: 1, 0
- L-isoleucine degradation I: 1, 0

Biomass reaction GramPositiveBiomass auto biomass: 41.2914 ATP + 0.00793966 NAD + 0.00793966 NADP + 0.00793966 CoA + 0.00793966 FAD + 0.00793966 Pyridoxal phosphate + 0.00793966 S-Adenosyl-L-methionine + 0.261005 L-Glutamate + 0.00793966 Heme + 0.00793966 Mn2+ + 0.409331 Glycine + 0.00793966 Zn2+ + 0.267561 L-Alanine + 0.0424026 GTP + 0.323695 L-Lysine + 0.148326 L-Aspartate + 0.00793966 GSH + 0.00793966 Sulfate + 0.193398 L-Arginine + 0.0261242 CTP + 0.261005 L-Glutamine + 0.216753 L-Serine + 0.00793966 TPP + 0.00793966 Cu2+ + 0.113498 L-Methionine + 0.0282247 UTP + 0.00793966 Ca2+ + 0.0544956 L-Tryptophan + 0.176189 L-Phenylalanine + 41.257 H+ + 0.11104 L-Tyrosine + 0.056954 L-Cysteine + 0.00793966 Tetrahydrofolate + 0.00793966 Cl- + 0.34746 L-Leucine + 0.0164269 dATP + 0.00793966 Putrescine + 0.0819482 L-Histidine + 0.161028 L-Proline + 0.148326 L-Asparagine + 0.00793966 Co2+ + 0.307716 L-Valine + 0.186842 L-Threonine + 0.00793966 Calomide + 0.00793966 10-Formyltetrahydrofolate + 0.00793966 K+ + 0.00793966 Riboflavin + 0.0104496 dGTP + 0.00793966 Mg + 0.00793966 Spermidine + 0.270429 L-Isoleucine + 0.00793966 5-Methyltetrahydrofolate + 0.0104496 dCTP + 0.0164269 TTP + 0.00793966 Siroheme + 0.00180606 Bactoprenyl diphosphate + 0.00793966 Fe2+ + 0.00793966 fe3 + 0.00180606 tcam + 0.00793966 ACP + 0.00793966 2-Demethylmenaquinone 8 + 0.00793966 Menaquinone 8 + 0.00858713 phosphatidylethanolamine dioctadecanoyl + 0.00858713 Phosphatidylglycerol dioctadecanoyl + 0.00793966 Ubiquinone-8 + 0.00180606 Peptidoglycan polymer (n subunits) + 0.00180606 glycerol teichoic acid (n=45), linked, unsubstituted + 0.00180606 glycerol teichoic acid (n=45), linked, D-ala substituted + 0.00180606 glycerol teichoic acid (n=45), linked, glucose substituted + 0.00858713 Diisoheptadecanoylphosphatidylethanolamine + 0.00858713 Dianteisoheptadecanoylphosphatidylethanolamine + 0.00858713 Diisoheptadecanoylphosphatidylglycerol + 0.00858713 Dianteisoheptadecanoylphosphatidylglycerol + 0.00180606 Stearoyllipoteichoic acid (n=24), linked, unsubstituted + 0.00180606 Isoheptadecanoyllipoteichoic acid (n=24), linked, unsubstituted + 0.00180606 Anteisoheptadecanoyllipoteichoic acid (n=24), linked, unsubstituted + 0.00180606 Stearoyllipoteichoic acid (n=24), linked, glucose substituted + 0.00180606 Isoheptadecanoyllipoteichoic acid (n=24), linked, glucose substituted + 0.00180606 Anteisoheptadecanoyllipoteichoic acid (n=24), linked, glucose substituted + 0.00180606 Stearoyllipoteichoic acid (n=24), linked, N-acetyl-D-glucosamine + 0.00180606 Isoheptadecanoyllipoteichoic acid (n=24), linked, N-acetyl-D-glucosamine + 0.00180606 Anteisoheptadecanoyllipoteichoic acid (n=24), linked, N-acetyl-D-glucosamine + 0.00180606 Stearoyllipoteichoic acid (n=24), linked, D-alanine substituted + 0.00180606 Isoheptadecanoyllipoteichoic acid (n=24), linked, D-alanine substituted + 0.00180606 Anteisoheptadecanoyllipoteichoic acid (n=24), linked, D-alanine substituted + 0.00858713 Stearoylcardiolipin (B. subtilis) + 0.00858713 Isoheptadecanoylcardiolipin (B. subtilis) + 0.00858713 Anteisoheptadecanoylcardiolipin (B. subtilis) + Protein biosynthesis + DNA replication + RNA transcription => 45.354 H2O + 41.257 ADP + 41.2491 Phosphate + 0.184899 PPi + 0.00793966 Dimethylbenzimidazole + 0.00793966 Cobinamide + Biomass + 0.00793966 apo-ACP + 0.00722423 Peptidoglycan polymer (n-1 subunits)